# Ascorbate and aldarate metabolism - Enterobacter hormaechei subsp. hoffmannii ECNIH3
KEGG pathway ecla00053
Organism: Enterobacter hormaechei subsp. hoffmannii ECNIH3 (Prokaryotes > Bacteria > Enterobacteria > Enterobacter)
Projected from a reference pathway through KEGG orthologs, so not all of it need apply to this organism.
Class: Metabolism > Carbohydrate metabolism

Ascorbate degradation, ascorbate => D-xylulose-5P (module M00550, complete in this genome):
(1) Ascorbate => L-Ascorbate 6-phosphate. Protein N(pi)-phospho-L-histidine + Ascorbate <=> Protein histidine + L-Ascorbate 6-phosphate (R07671, EC 2.7.1.194). Catalysed by ascorbate PTS system EIIA or EIIAB component: ECNIH3_02360, ECNIH3_15120; ascorbate PTS system EIIB component: ECNIH3_02355, ECNIH3_15115; ascorbate PTS system EIIC component: ECNIH3_02350, ECNIH3_15110.
(2) L-Ascorbate 6-phosphate => 3-Dehydro-L-gulonate 6-phosphate. L-Ascorbate 6-phosphate + H2O <=> 3-Dehydro-L-gulonate 6-phosphate (R07677, EC 3.1.1.-). Catalysed by L-ascorbate 6-phosphate lactonase: ECNIH3_02345.
(3) 3-Dehydro-L-gulonate 6-phosphate => L-Xylulose 5-phosphate. 3-Dehydro-L-gulonate 6-phosphate + H+ <=> L-Xylulose 5-phosphate + CO2 (R07125, EC 4.1.1.85). Catalysed by 3-dehydro-L-gulonate-6-phosphate decarboxylase: ulaD (ECNIH3_02365), sgbH (ECNIH3_21220).
(4) L-Xylulose 5-phosphate => L-Ribulose 5-phosphate. L-Ribulose 5-phosphate <=> L-Xylulose 5-phosphate (R03244, EC 5.1.3.22). Catalysed by L-ribulose-5-phosphate 3-epimerase: ECNIH3_02370, ECNIH3_21225.
(5) L-Ribulose 5-phosphate <=> D-Xylulose 5-phosphate (R05850, EC 5.1.3.4). Catalysed by L-ribulose-5-phosphate 4-epimerase: araD (ECNIH3_02375), araD (ECNIH3_03520), araD (ECNIH3_21230).

UDP-GlcA/GalA biosynthesis, UDP-Glc => UDP-GlcA => UDP-GalA (module M00999, complete in this genome):
(1) UDP-glucose => UDP-glucuronate. UDP-glucose + H2O + 2 NAD+ <=> UDP-glucuronate + 2 NADH + 2 H+ (R00286, EC 1.1.1.22). Catalysed by UDPglucose 6-dehydrogenase: ECNIH3_14015.
(2) UDP-glucuronate <=> UDP-D-galacturonate (R01385, EC 5.1.3.6). Catalysed by UDP-glucuronate 4-epimerase: ECNIH3_14010.

Further reactions:
  D-Glucarate <=> 5-Dehydro-4-deoxy-D-glucarate. D-Glucarate <=> 5-Dehydro-4-deoxy-D-glucarate + H2O (R02752, EC 4.2.1.40). Catalysed by glucarate dehydratase: gudD (ECNIH3_17150).
  5-Dehydro-4-deoxy-D-glucarate <=> 2-Hydroxy-3-oxopropanoate + Pyruvate. 5-Dehydro-4-deoxy-D-glucarate <=> Pyruvate + 2-Hydroxy-3-oxopropanoate (R02754, EC 4.1.2.20). Catalysed by 2-dehydro-3-deoxyglucarate aldolase: ECNIH3_19160.
  2-Hydroxy-3-oxopropanoate + Pyruvate <=> 2-Dehydro-3-deoxy-D-glucarate (R03277, EC 4.1.2.20). Catalysed by 2-dehydro-3-deoxyglucarate aldolase: ECNIH3_19160.
  D-Glucarate <=> 2-Dehydro-3-deoxy-D-glucarate. D-Glucarate <=> 2-Dehydro-3-deoxy-D-glucarate + H2O (R08056, EC 4.2.1.40). Catalysed by glucarate dehydratase: gudD.
  3-Dehydro-L-gulonate <=> (4R,5S)-4,5,6-Trihydroxy-2,3-dioxohexanoate. 3-Dehydro-L-gulonate + NAD+ <=> (4R,5S)-4,5,6-Trihydroxy-2,3-dioxohexanoate + NADH + H+ (R02637, EC 1.1.1.130). Catalysed by 3-dehydro-L-gulonate 2-dehydrogenase: ECNIH3_21195.
  3-Dehydro-L-gulonate <=> (4R,5S)-4,5,6-Trihydroxy-2,3-dioxohexanoate. 3-Dehydro-L-gulonate + NADP+ <=> (4R,5S)-4,5,6-Trihydroxy-2,3-dioxohexanoate + NADPH + H+ (R02639, EC 1.1.1.130). Catalysed by 3-dehydro-L-gulonate 2-dehydrogenase: ECNIH3_21195.
  D-Galactarate <=> 5-Dehydro-4-deoxy-D-glucarate. D-Galactarate <=> 5-Dehydro-4-deoxy-D-glucarate + H2O (R05608, EC 4.2.1.42). Catalysed by galactarate dehydratase: garD (ECNIH3_19165).
  3-Dehydro-L-gulonate => 3-Dehydro-L-gulonate 6-phosphate. 3-Dehydro-L-gulonate + ATP <=> 3-Dehydro-L-gulonate 6-phosphate + ADP (R07127, EC 2.7.1.53). Catalysed by L-xylulokinase: ECNIH3_21215.

Compounds on the reference map, across all species:
Pyruvate; 2-Oxoglutarate; UDP-glucose; Ascorbate; GDP-mannose; myo-Inositol; UDP-glucuronate; D-Glucuronate; D-Arabinose; D-Xylulose 5-phosphate; L-Arabinose; D-Galacturonate; 2,5-Dioxopentanoate; L-Arabinonate; D-Tagaturonate; UDP-D-galacturonate; 3-Dehydro-L-gulonate; D-Arabinono-1,4-lactone; 5-Dehydro-4-deoxy-D-glucarate; 2-Dehydro-3-deoxy-L-arabinonate; L-Gulonate; D-Glucarate; D-Arabinonate; D-Galactarate; L-Gulono-1,4-lactone; Monodehydroascorbate; L-Ribulose 5-phosphate; L-Arabinono-1,4-lactone; L-Galactono-1,4-lactone; 2-Hydroxy-3-oxopropanoate; Threonate; L-Galactose; GDP-L-galactose; D-Glucuronolactone; beta-D-Glucuronoside; 3-Dehydro-L-threonate; L-xylo-Hexulonolactone; L-Xylulose 5-phosphate; 2-Dehydro-3-deoxy-D-xylonate; 2-Dehydro-3-deoxy-D-glucarate; 1-Phospho-alpha-D-galacturonate; (4R,5S)-4,5,6-Trihydroxy-2,3-dioxohexanoate; D-Glucuronate 1-phosphate; L-Xylonate; L-Lyxonate; Dehydroascorbate; Dehydro-D-arabinono-1,4-lactone; 3-Dehydro-L-gulonate 6-phosphate; L-Gulose; L-Gulose 1-phosphate; GDP-L-gulose; beta-L-Galactose 1-phosphate; L-Galactonate; L-Ascorbate 6-phosphate; D-Galactaro-1,5-lactone; D-Galactaro-1,4-lactone; L-Galactono-1,5-lactone

Modules complete in this genome:
  Ascorbate degradation, ascorbate => D-xylulose-5P (M00550)
  UDP-GlcA/GalA biosynthesis, UDP-Glc => UDP-GlcA => UDP-GalA (M00999)

Related pathways:
  Citrate cycle (TCA cycle); Pentose and glucuronate interconversions; Fructose and mannose metabolism; Amino sugar and nucleotide sugar metabolism; Glyoxylate and dicarboxylate metabolism
